AGORA2 Escherichia coli KTE76: Phenylalanine metabolism
Organism: Escherichia coli KTE76
34 reactions and 43 genes.

- 3-hydroxycinnamic acid + H+ + NADH + O2 => 2,3-dihydroxicinnamic acid + H2O + NAD+ in the cytosol. 3-hydroxycinnamate hydroxylase (EC 1.14.13.-), encoded by A1UO_RS22965. MetaNetX MNXR156.
- 2,3-dihydroxicinnamic acid + O2 => H+ + 2-hydroxy-6-ketononatrienedioate in the cytosol. 2,3-dihydroxycinnamate 1,2-dioxygenase (EC 1.13.11.16), encoded by A1UO_RS22960. MetaNetX MNXR1547.
- H2O + 2-hydroxy-6-ketononatrienedioate => Fumarate + H+ + 2-Oxopent-4-enoate in the cytosol. 2-hydroxy-6-ketononotrienedioate hydrolase (EC 3.7.1.14), encoded by A1UO_RS22955. MetaNetX MNXR79300.
- H2O + 2-Oxopent-4-enoate => 4-Hydroxy-2-oxopentanoate in the cytosol. 2-oxopent-4-enoate hydratase (EC 4.2.1.80), encoded by WP_000160712.1 or A1UO_RS22950. MetaNetX MNXR69594.
- 4-Hydroxy-2-oxopentanoate => Acetaldehyde + Pyruvate in the cytosol. 4-hydroxy-2-oxopentanoate aldolase (EC 4.1.3.39), encoded by (A1UO_RS22940 or WP_001550701.1) or (WP_001550701.1 or A1UO_RS22940). MetaNetX MNXR2997.
- 3-(3-hydroxy-phenyl)propionate + H+ + NADH + O2 => 3-(2,3-Dihydroxyphenyl)propanoate + H2O + NAD+ in the cytosol. 3-(3-hydroxy-phenyl)propionate hydroxylase (EC 1.14.13.-), encoded by A1UO_RS22965. MetaNetX MNXR162.
- 3-(2,3-Dihydroxyphenyl)propanoate + O2 => H+ + 2-Hydroxy-6-oxonona-2,4-diene-1,9-dioate in the cytosol. 2,3-dihydroxypheylpropionate 1,2-dioxygenase (EC 1.13.11.16), encoded by A1UO_RS22960. MetaNetX MNXR75896.
- H2O + 2-Hydroxy-6-oxonona-2,4-diene-1,9-dioate => H+ + 2-Oxopent-4-enoate + Succinate in the cytosol. 2-hydroxy-6-ketonona-2,4-dienedioic acid hydrolase (EC 3.7.1.-), encoded by A1UO_RS22955. MetaNetX MNXR71753.
- D-Erythrose 4-phosphate + H2O + Phosphoenolpyruvate => 2-Dehydro-3-deoxy-D-arabino-heptonate 7-phosphate + phosphate in the cytosol. 3-deoxy-D-arabino-heptulosonate 7-phosphate synthetase (EC 4.1.2.15), encoded by unknown gene and (A1UO_RS15940 or A1UO_RS11405 or A1UO_RS21160) and unknown gene. MetaNetX MNXR1486.
- 2-Dehydro-3-deoxy-D-arabino-heptonate 7-phosphate => 3-Dehydroquinate + phosphate in the cytosol. 3-dehydroquinate synthase (EC 4.2.3.4), encoded by A1UO_RS07070 or WP_000439850.1. MetaNetX MNXR1594.
- 3-Dehydroquinate => 3-Dehydroshikimate + H2O in the cytosol. 3-dehydroquinate dehydratase, irreversible (EC 4.2.1.10), encoded by A1UO_RS15995. MetaNetX MNXR55233.
- 3-Dehydroshikimate + H+ + NADPH <=> NADP+ + Shikimate in the cytosol. shikimate dehydrogenase (EC 1.1.1.25), encoded by A1UO_RS07515 or A1UO_RS16000 or WP_001551732.1 or WP_000383469.1. MetaNetX MNXR55917.
- NAD+ + Shikimate <=> 3-Dehydroshikimate + H+ + NADH in the cytosol. shikimate:NAD+ 3-oxidoreductase, encoded by WP_000383469.1.
- ATP + Shikimate => ADP + H+ + Shikimate 5-phosphate in the cytosol. shikimate kinase (EC 2.7.1.71), encoded by 1182683.3.3743_1.peg. MetaNetX MNXR4842.
- Phosphoenolpyruvate + Shikimate 5-phosphate <=> 5-O-(1-Carboxyvinyl)-3-phosphoshikimate + phosphate in the cytosol. 3-phosphoshikimate 1-carboxyvinyltransferase (EC 2.5.1.19), encoded by 1182683.3.947.peg. MetaNetX MNXR4464.
- 5-O-(1-Carboxyvinyl)-3-phosphoshikimate => chorismate + phosphate in the cytosol. chorismate synthase (EC 4.2.3.5), encoded by 1182683.3.2544_9.peg. MetaNetX MNXR1160.
- chorismate => Prephenate in the cytosol. chorismate mutase (EC 5.4.99.5), encoded by 1182683.3.2800_10_13.peg or 1182683.3.2801_10_23.peg or 1182683.3.453_10.peg. MetaNetX MNXR1159.
- L-Arogenate + 2-Oxoglutarate <=> L-glutamate + Prephenate in the cytosol. L-arogenate aminotransferase, encoded by WP_001301395.1 or A1UO_RS08465.
- 2-Oxoglutarate + L-phenylalanine <=> L-glutamate + keto-phenylpyruvate in the cytosol. Phenylalanine Transaminase (EC 2.6.1.1, 2.6.1.42, 2.6.1.5, 2.6.1.57, 2.6.1.58, 2.6.1.9), encoded by 1182683.3.1574_21.peg or 1182683.3.2191_20.peg or 1182683.3.2843_21.peg or 1182683.3.4492_16.peg or 1182683.3.4915_21.peg or 1182683.3.967_21.peg. Rhea 25155; KEGG R00694; MetaNetX MNXR102631.
- L-Arogenate + Oxaloacetate <=> L-aspartate + Prephenate in the cytosol. L-arogenate:2-oxoglutarate aminotransferase (EC 2.6.1.57), encoded by 1182683.3.1574_21.peg or 1182683.3.2191_20.peg or 1182683.3.2843_21.peg or 1182683.3.4492_16.peg or 1182683.3.4915_21.peg or 1182683.3.967_21.peg. MetaNetX MNXR8691.
- H+ + Prephenate => CO2 + H2O + keto-phenylpyruvate in the cytosol. prephenate dehydratase (EC 4.2.1.51), encoded by 1182683.3.2800_10_13.peg. MetaNetX MNXR4404.
- NADP+ + Quinate <=> 3-Dehydroquinate + H+ + NADPH in the cytosol. L-quinate:NADP+ 3-oxidoreductase, encoded by WP_000383469.1.
- NAD+ + Quinate <=> 3-Dehydroquinate + H+ + NADH in the cytosol. Quinate:NAD+ 5-oxidoreductase, encoded by WP_000383469.1.
- H+ + Melilotate + NADH + O2 => 3-(2,3-Dihydroxyphenyl)propanoate + H2O + NAD+ in the cytosol. Melilotate 3-monooxygenase (EC 1.14.13.4), encoded by A1UO_RS22965. MetaNetX MNXR7422.
- H+ + L-phenylalanine => CO2 + 2-phenylethanamine in the cytosol. L-Phenylalanine Carboxy-Lyase (EC 4.1.1.28, 4.1.1.53), encoded by WP_001005579.1 or A1UO_RS03995. Rhea 19720; KEGG R00699; MetaNetX MNXR102650.
- H+ + NADH + O2 + Phenylpropanoate => cis-3-(3-carboxyethyl)-3,5-cyclohexadiene-1,2-diol + NAD+ in the cytosol. Phenylpropanoate Dioxygenase (EC 1.14.12.19), encoded by A1UO_RS11725 or A1UO_RS11720 or (A1UO_RS11715 and A1UO_RS11705). MetaNetX MNXR4410.
- cis-3-(3-carboxyethyl)-3,5-cyclohexadiene-1,2-diol + NAD+ => 3-(2,3-Dihydroxyphenyl)propanoate + H+ + NADH in the cytosol. 2,3-dihydroxyphenylpropionate dehydrogenase (EC 1.3.1.87), encoded by A1UO_RS11710. MetaNetX MNXR1582.
- L-phenylalanine <=> trans-Cinnamate + Ammonium in the cytosol. L-Phenylalanine ammonia-lyase, encoded by WP_001316209.1 or A1UO_RS27350.
- trans-Cinnamate + H+ + NADH + O2 => cis-3-(3-carboxyethenyl)-3,5-cyclohexadiene-1,2-diol + NAD+ in the cytosol. Cinnamate dioxygenase (EC 1.14.12.19, 1.14.12.-), encoded by A1UO_RS11725 or A1UO_RS11720. MetaNetX MNXR1169.
- cis-3-(3-carboxyethenyl)-3,5-cyclohexadiene-1,2-diol + NAD+ => 2,3-dihydroxicinnamic acid + H+ + NADH in the cytosol. 2,3-dihydroxycinnamate dehydrogenase (EC 1.3.1.87), encoded by A1UO_RS11710. MetaNetX MNXR1546.
- H2O + NAD+ + phenylacetaldehyde => 2 H+ + NADH + phenylacetate in the cytosol. Phenylacetaldehyde:NAD+ Oxidoreductase Phenylalanine Metabolism Styrene Degradation (EC 1.2.1.5), encoded by WP_001551070.1 or A1UO_RS17375. MetaNetX MNXR652.
- ATP + CoA + phenylacetate => AMP + phenylacetyl-CoA(4-) + Diphosphate in the cytosol. Phenylacetate Coenzyme A Ligase (EC 6.2.1.30), encoded by A1UO_RS17310. Rhea 20959; KEGG R02539; MetaNetX MNXR102315.
- H2O + O2 + phenylacetyl-CoA(4-) => cis-dihydrodiol derivative of phenylacetyl-CoA in the cytosol. predicted multicomponent oxygenase/reductase subunit for phenylacetic acid degradation (EC 1.14.13.149), no gene assigned.
- CoA + cis-dihydrodiol derivative of phenylacetyl-CoA + H2O => Acetyl-CoA + 3-hydroxyadipyl-CoA in the cytosol. Beta-ketoadipyl-CoA thiolase (EC 2.3.1.16), no gene assigned.